One subsystem of AGORA2 Lactobacillus casei casei BL23, a genome-scale metabolic model of Lactobacillus casei casei BL23, version 2.01: 6 reactions and 5 genes.
Reactions are grouped by the subsystem they have in other AGORA2 strains.

reaction | equation | compartment | EC | gene rule | PMID
dCMP deaminase irreversible | dCMP + Water + proton -> dUMP + Ammonium | cytoplasm | - | 543734.4.peg.1611 | -
Deoxycytidine Deaminase | Deoxycytidine + Water + proton -> Deoxyuridine + Ammonium | cytoplasm | 3.5.4.5 | 543734.4.peg.1639 | -
DUTP Diphosphatase | dUTP + Water -> dUMP + proton + Diphosphate | cytoplasm | 3.6.1.-, 3.6.1.23, 3.6.1.9 | 543734.4.peg.2398 | -
Cytidine Deaminase | Cytidine + Water + proton -> Ammonium + Uridine | cytoplasm | 3.5.4.5 | 543734.4.peg.1639 | -
Pyrimidine-Nucleoside Phosphorylase (Uracil) | hydrogenphosphate + Uridine <-> alpha-D-Ribose 1-phosphate + uracil | cytoplasm | 2.4.2.2, 2.4.2.3 | 543734.4.peg.2274 or 543734.4.peg.2416 | -
pyrimidine nucleoside phosphorylase cytosine | cytosine + alpha-D-Ribose 1-phosphate <-> Cytidine + hydrogenphosphate | cytoplasm | 2.4.2.2 | 543734.4.peg.2274 | -

Subsystem: Pyrimidine catabolism